AGORA2 Bacillus cereus AH1134: CoA synthesis
Organism: Bacillus cereus AH1134
12 reactions and 15 genes.

- apoprotein + CoA → acyl carrier protein + H+ + adenosine 3,5-bismonophosphate(4-) in the cytosol. acyl-carrier protein synthase (EC 2.7.8.7), encoded by BCAH1134_RS25090.
- ATP + pantetheine ⇌ ADP + H+ + Pantetheine 4-phosphate in the cytosol. ATP:Pantothenate 4-Phosphotransferase (EC 2.7.1.33), encoded by 405533.4.4454_8.peg or 405533.4.5311_9.peg.
- ATP + H+ + Pantetheine 4-phosphate → Dephospho-CoA + Diphosphate in the cytosol. Phosphopantetheine Adenylyltransferase (Ec 2.7.7.3), encoded by 405533.4.115_16.peg or 405533.4.3616_15.peg.
- ATP + Dephospho-CoA → ADP + CoA + H+ in the cytosol. Dephospho Coenzyme A Kinase (EC 2.7.1.24), encoded by 405533.4.2218_12.peg.
- 2-Dehydropantoate ⇌ 3-methyl-2-oxobutanoate + formaldehyde in the cytosol. 2 dehydropantoate formaldehyde lyase 3 methyl 2 oxobutanoate forming, encoded by BCAH1134_RS00065.
- 3-methyl-2-oxobutanoate + H2O + 5,10-Methylenetetrahydrofolate → 2-Dehydropantoate + 5,6,7,8-Tetrahydrofolate in the cytosol. 3-methyl-2-oxobutanoate hydroxymethyltransferase (EC 2.1.2.11), encoded by 405533.4.3474.peg.
- 2-Dehydropantoate + H+ + NADPH → NADP+ + (R)-Pantoate in the cytosol. 2-dehydropantoate 2-reductase (EC 1.1.1.169), encoded by 405533.4.3201.peg or 405533.4.3607.peg.
- beta-alanine + ATP + (R)-Pantoate → AMP + H+ + (R)-Pantothenate + Diphosphate in the cytosol. pantothenate synthase (EC 6.3.2.1), encoded by 405533.4.3473.peg.
- ATP + (R)-Pantothenate → D-4-Phosphopantothenate + ADP + H+ in the cytosol. Pantothenate Kinase (EC 2.7.1.33), encoded by 405533.4.4454_8.peg or 405533.4.5311_9.peg.
- D-4-Phosphopantothenate + ATP + L-cysteine → N-((R)-4-Phosphopantothenoyl)-L-cysteine + AMP + H+ + Diphosphate in the cytosol. Phosphopantothenate-Cysteine Ligase (EC 6.3.2.-, 6.3.2.5), encoded by BCAH1134_RS22160.
- N-((R)-4-Phosphopantothenoyl)-L-cysteine + H+ → CO2 + Pantetheine 4-phosphate in the cytosol. Phosphopantothenoylcysteine Decarboxylase (EC 4.1.1.36), encoded by 405533.4.3556.peg or 405533.4.3557.peg.
- D-4-Phosphopantothenate + CTP + L-cysteine → N-((R)-4-Phosphopantothenoyl)-L-cysteine + CMP + H+ + Diphosphate in the cytosol. (R)-4-Phosphopantothenate:L-Cysteine Ligase Ec:6.3.2.5, encoded by 405533.4.3556.peg or 405533.4.3557.peg or 405533.4.4431.peg.

Genes: BCAH1134_RS00065, BCAH1134_RS25090, 405533.4.2218_12.peg, 405533.4.3201.peg, 405533.4.3607.peg, 405533.4.3474.peg, 405533.4.3473.peg, 405533.4.4454_8.peg, 405533.4.5311_9.peg, 405533.4.3556.peg, 405533.4.3557.peg, BCAH1134_RS22160, 405533.4.115_16.peg, 405533.4.3616_15.peg, 405533.4.4431.peg